A KEGG organism pathway
Organism: Amycolatopsis sp. EV170708-02-1 (Prokaryotes > Bacteria > Actinomycetota > Amycolatopsis)
Derived from the reference map by orthology, which does not show that the pathway is active here.

[Reaction sequence 1 (genes listed for only part of it)]
(1) L-Lysine => 5-Aminopentanamide. L-Lysine + Oxygen <=> 5-Aminopentanamide + CO2 + H2O (R00449, EC 1.13.12.2). Catalysed by lysine 2-monooxygenase: MJQ72_22705, MJQ72_25565.
(2) 5-Aminopentanamide => 5-Aminopentanoate. 5-Aminopentanamide + H2O <=> 5-Aminopentanoate + Ammonia (R02273, EC 3.5.1.30). Catalysed by 5-aminopentanamidase: MJQ72_22710.
(3) 5-Aminopentanoate <=> 5-Oxopentanoate. 5-Aminopentanoate + 2-Oxoglutarate <=> 5-Oxopentanoate + L-Glutamate (R02274, EC 2.6.1.48). Catalysed by 4-aminobutyrate aminotransferase / (S)-3-amino-2-methylpropionate transaminase / 5-aminovalerate transaminase: gabT (MJQ72_35470).
(4) 5-Oxopentanoate <=> Glutarate. 5-Oxopentanoate + NAD+ + H2O <=> Glutarate + NADH + H+ (R02401, EC 1.2.1.20). Catalysed by succinate-semialdehyde dehydrogenase / glutarate-semialdehyde dehydrogenase: MJQ72_00045, MJQ72_04655, MJQ72_16095, MJQ72_26420.
(5) Glutarate + 2-Oxoglutarate => (S)-2-Hydroxyglutarate + Succinate. Reaction R12216. No gene is listed for this step.
(6) (S)-2-Hydroxyglutarate => 2-Oxoglutarate. (S)-2-Hydroxyglutarate + Quinone <=> 2-Oxoglutarate + Hydroquinone (R12217, EC 1.1.5.13). Catalysed by (S)-2-hydroxyglutarate dehydrogenase: lhgO (MJQ72_40820).
(7) From the product of step 4: Glutarate => Glutaryl-CoA. Reaction R13035. No gene is listed for this step.
(8) Glutaryl-CoA => Crotonoyl-CoA. Glutaryl-CoA + Electron-transferring flavoprotein <=> Crotonoyl-CoA + Reduced electron-transferring flavoprotein + CO2 (R02488, EC 1.3.8.6). Catalysed by glutaryl-CoA dehydrogenase: MJQ72_21070, MJQ72_27550.
(9) Crotonoyl-CoA => (S)-3-Hydroxybutanoyl-CoA. (S)-3-Hydroxybutanoyl-CoA <=> Crotonoyl-CoA + H2O (R03026, EC 4.2.1.17). Catalysed by enoyl-CoA hydratase: MJQ72_17900, MJQ72_38860; 3-hydroxyacyl-CoA dehydrogenase / enoyl-CoA hydratase / 3-hydroxybutyryl-CoA epimerase: MJQ72_16005.
(10) (S)-3-Hydroxybutanoyl-CoA <=> Acetoacetyl-CoA. (S)-3-Hydroxybutanoyl-CoA + NAD+ <=> Acetoacetyl-CoA + NADH + H+ (R01975, EC 1.1.1.35). Catalysed by 3-hydroxyacyl-CoA dehydrogenase / enoyl-CoA hydratase / 3-hydroxybutyryl-CoA epimerase: MJQ72_16005.
(11) Acetoacetyl-CoA => Acetyl-CoA. 2 Acetyl-CoA <=> CoA + Acetoacetyl-CoA (R00238, EC 2.3.1.9). Catalysed by acetyl-CoA C-acetyltransferase: MJQ72_04130, MJQ72_14970, MJQ72_16000, MJQ72_17745, MJQ72_42620.

[Further reactions]
L-Lysine <=> D-Lysine (R00460, EC 5.1.1.10). Catalysed by amino-acid racemase: MJQ72_17190.
Enzyme N6-(dihydrolipoyl)lysine => Enzyme N6-(lipoyl)lysine. Enzyme N6-(dihydrolipoyl)lysine + NAD+ <=> Enzyme N6-(lipoyl)lysine + NADH + H+ (R07618, EC 1.8.1.4). Catalysed by dihydrolipoyl dehydrogenase: lpdA (MJQ72_28060), lpdA (MJQ72_32140).
L-Lysine <=> (3S)-3,6-Diaminohexanoate (R00461, EC 5.4.3.2). Catalysed by lysine 2,3-aminomutase: MJQ72_08290, MJQ72_20160.
4-Trimethylammoniobutanal => 4-Trimethylammoniobutanoate. 4-Trimethylammoniobutanal + NAD+ + H2O <=> 4-Trimethylammoniobutanoate + NADH + H+ (R03283, EC 1.2.1.3). Catalysed by aldehyde dehydrogenase (NAD+): MJQ72_07440, MJQ72_37110.

The pathway described above: Lysine degradation - Amycolatopsis sp. EV170708-02-1
KEGG pathway amye00310
Class: Metabolism > Amino acid metabolism
